A KEGG organism pathway
Organism: Burkholderia multivorans ATCC 17616 (JGI) (Prokaryotes > Bacteria > Betaproteobacteria > Burkholderia)
Genes are placed on KEGG's reference pathway by orthology. The organism may not use every step.

[Reaction sequence 1]
Step 1: D-Fructose 6-phosphate => D-Glucosamine 6-phosphate. L-Glutamine + D-Fructose 6-phosphate <=> L-Glutamate + D-Glucosamine 6-phosphate (R00768, EC 2.6.1.16). Catalysed by glutamine---fructose-6-phosphate transaminase (isomerizing): Bmul_0480, Bmul_2503, Bmul_2977, Bmul_4486, Bmul_5170.
Step 2: D-Glucosamine 6-phosphate => alpha-D-Glucosamine 1-phosphate. alpha-D-Glucosamine 1-phosphate <=> D-Glucosamine 6-phosphate (R02060, EC 5.4.2.10). Catalysed by phosphoglucosamine mutase: Bmul_2021.
Step 3: alpha-D-Glucosamine 1-phosphate => N-Acetyl-alpha-D-glucosamine 1-phosphate. Acetyl-CoA + alpha-D-Glucosamine 1-phosphate <=> CoA + N-Acetyl-alpha-D-glucosamine 1-phosphate (R05332, EC 2.3.1.157). Catalysed by bifunctional UDP-N-acetylglucosamine pyrophosphorylase / glucosamine-1-phosphate N-acetyltransferase: Bmul_2976.
Step 4: N-Acetyl-alpha-D-glucosamine 1-phosphate => UDP-N-acetyl-alpha-D-glucosamine. UTP + N-Acetyl-alpha-D-glucosamine 1-phosphate <=> Diphosphate + UDP-N-acetyl-alpha-D-glucosamine (R00416, EC 2.7.7.23). Catalysed by bifunctional UDP-N-acetylglucosamine pyrophosphorylase / glucosamine-1-phosphate N-acetyltransferase: Bmul_2976.
Step 5: UDP-N-acetyl-alpha-D-glucosamine => UDP-N-acetyl-3-(1-carboxyvinyl)-D-glucosamine. Phosphoenolpyruvate + UDP-N-acetyl-alpha-D-glucosamine <=> UDP-N-acetyl-3-(1-carboxyvinyl)-D-glucosamine + Orthophosphate (R00660, EC 2.5.1.7). Catalysed by UDP-N-acetylglucosamine 1-carboxyvinyltransferase: Bmul_0326, Bmul_4229.
Step 6: UDP-N-acetyl-3-(1-carboxyvinyl)-D-glucosamine => UDP-N-acetylmuramate. UDP-N-acetylmuramate + NAD+ <=> UDP-N-acetyl-3-(1-carboxyvinyl)-D-glucosamine + NADH + H+ (R03191, EC 1.3.1.98). Catalysed by UDP-N-acetylmuramate dehydrogenase: Bmul_0742. Alternatively: UDP-N-acetylmuramate + NADP+ <=> UDP-N-acetyl-3-(1-carboxyvinyl)-D-glucosamine + NADPH + H+ (R03192, EC 1.3.1.98). Catalysed by UDP-N-acetylmuramate dehydrogenase: Bmul_0742.

[Reaction sequence 2]
Step 1: Sedoheptulose 7-phosphate <=> D-glycero-beta-D-manno-Heptose 7-phosphate (R05645, EC 5.3.1.28). Catalysed by D-sedoheptulose 7-phosphate isomerase: Bmul_0198.
Step 2: D-glycero-beta-D-manno-Heptose 7-phosphate => D-glycero-beta-D-manno-Heptose 1,7-bisphosphate. ATP + D-glycero-beta-D-manno-Heptose 7-phosphate <=> ADP + D-glycero-beta-D-manno-Heptose 1,7-bisphosphate (R05646, EC 2.7.1.167). Catalysed by D-glycero-beta-D-manno-heptose-7-phosphate kinase: Bmul_2252.
Step 3: D-glycero-beta-D-manno-Heptose 1,7-bisphosphate => D-glycero-beta-D-manno-Heptose 1-phosphate. D-glycero-beta-D-manno-Heptose 1,7-bisphosphate + H2O <=> D-glycero-beta-D-manno-Heptose 1-phosphate + Orthophosphate (R05647, EC 3.1.3.82). Catalysed by D-glycero-D-manno-heptose 1,7-bisphosphate phosphatase: Bmul_0596, Bmul_5440.
Step 4: D-glycero-beta-D-manno-Heptose 1-phosphate => ADP-D-glycero-beta-D-manno-heptose. ATP + D-glycero-beta-D-manno-Heptose 1-phosphate <=> Diphosphate + ADP-D-glycero-beta-D-manno-heptose (R05644, EC 2.7.7.70). Catalysed by D-glycero-beta-D-manno-heptose 1-phosphate adenylyltransferase: Bmul_0397.
Step 5: ADP-D-glycero-beta-D-manno-heptose <=> ADP-L-glycero-beta-D-manno-heptose (R05176, EC 5.1.3.20). Catalysed by ADP-L-glycero-D-manno-heptose 6-epimerase: Bmul_2251.

[Reaction sequence 3]
Step 1: D-Ribulose 5-phosphate => D-Arabinose 5-phosphate. D-Arabinose 5-phosphate <=> D-Ribulose 5-phosphate (R01530, EC 5.3.1.13). Catalysed by arabinose-5-phosphate isomerase: Bmul_0529.
Step 2: D-Arabinose 5-phosphate => 3-Deoxy-D-manno-octulosonate 8-phosphate. 3-Deoxy-D-manno-octulosonate 8-phosphate + Orthophosphate <=> Phosphoenolpyruvate + D-Arabinose 5-phosphate + H2O (R03254, EC 2.5.1.55). Catalysed by 2-dehydro-3-deoxyphosphooctonate aldolase (KDO 8-P synthase): Bmul_1162.
Step 3: 3-Deoxy-D-manno-octulosonate 8-phosphate => 3-Deoxy-D-manno-octulosonate. 3-Deoxy-D-manno-octulosonate 8-phosphate + H2O <=> 3-Deoxy-D-manno-octulosonate + Orthophosphate (R03350, EC 3.1.3.45). Catalysed by 3-deoxy-D-manno-octulosonate 8-phosphate phosphatase (KDO 8-P phosphatase): Bmul_0528.
Step 4: 3-Deoxy-D-manno-octulosonate => CMP-3-deoxy-D-manno-octulosonate. CTP + 3-Deoxy-D-manno-octulosonate <=> Diphosphate + CMP-3-deoxy-D-manno-octulosonate (R03351, EC 2.7.7.38). Catalysed by 3-deoxy-manno-octulosonate cytidylyltransferase (CMP-KDO synthetase): Bmul_0749.

[Reaction sequence 4]
Step 1: D-Glucose 1-phosphate => dTDP-glucose. dTTP + D-Glucose 1-phosphate <=> Diphosphate + dTDP-glucose (R02328, EC 2.7.7.24). Catalysed by glucose-1-phosphate thymidylyltransferase: Bmul_2597.
Step 2: dTDP-glucose => dTDP-4-oxo-6-deoxy-D-glucose. dTDP-glucose <=> dTDP-4-oxo-6-deoxy-D-glucose + H2O (R06513, EC 4.2.1.46). Catalysed by dTDP-glucose 4,6-dehydratase: Bmul_2596.
Step 3: dTDP-4-oxo-6-deoxy-D-glucose <=> dTDP-4-dehydro-beta-L-rhamnose (R06514, EC 5.1.3.13). Catalysed by dTDP-4-dehydrorhamnose 3,5-epimerase: Bmul_2598.
Step 4: dTDP-4-dehydro-beta-L-rhamnose => dTDP-L-rhamnose. dTDP-L-rhamnose + NADP+ <=> dTDP-4-dehydro-beta-L-rhamnose + NADPH + H+ (R02777, EC 1.1.1.133). Catalysed by dTDP-4-dehydrorhamnose reductase: Bmul_2599, Bmul_6045.

[Reaction sequence 5]
Step 1: 1,6-Anhydro-N-acetyl-beta-muramate => N-Acetylmuramic acid 6-phosphate. ATP + 1,6-Anhydro-N-acetyl-beta-muramate + H2O <=> ADP + N-Acetylmuramic acid 6-phosphate (R12755, EC 2.7.1.170). Catalysed by anhydro-N-acetylmuramic acid kinase: Bmul_2701.
Step 2: N-Acetylmuramic acid 6-phosphate => N-Acetylmuramate. N-Acetylmuramic acid 6-phosphate + H2O <=> N-Acetylmuramate + Orthophosphate (R11785, EC 3.1.3.105). Catalysed by N-acetyl-D-muramate 6-phosphate phosphatase: Bmul_2267.
Step 3: N-Acetylmuramate => N-Acetylmuramic acid alpha-1-phosphate. N-Acetylmuramate + ATP <=> N-Acetylmuramic acid alpha-1-phosphate + ADP (R11024, EC 2.7.1.221). Catalysed by N-acetylmuramate 1-kinase: Bmul_0587.
Step 4: N-Acetylmuramic acid alpha-1-phosphate => UDP-N-acetylmuramate. N-Acetylmuramic acid alpha-1-phosphate + UTP <=> UDP-N-acetylmuramate + Diphosphate (R11025, EC 2.7.7.99). Catalysed by N-acetyl-alpha-D-muramate 1-phosphate uridylyltransferase: Bmul_0586.

[Reaction sequence 6]
Step 1: alpha-D-Glucose => alpha-D-Glucose 6-phosphate. ATP + alpha-D-Glucose <=> ADP + alpha-D-Glucose 6-phosphate (R01786, EC 2.7.1.2). Catalysed by glucokinase: Bmul_2433.
Step 2: alpha-D-Glucose 6-phosphate => D-Glucose 1-phosphate. D-Glucose 1-phosphate <=> alpha-D-Glucose 6-phosphate (R00959, EC 5.4.2.2). Catalysed by phosphomannomutase / phosphoglucomutase: Bmul_2497.
Step 3: D-Glucose 1-phosphate => UDP-glucose. UTP + D-Glucose 1-phosphate <=> Diphosphate + UDP-glucose (R00289, EC 2.7.7.9). Catalysed by UTP--glucose-1-phosphate uridylyltransferase: Bmul_1875, Bmul_4605.

[Reaction sequence 7]
Step 1: UDP-glucose => UDP-glucuronate. UDP-glucose + H2O + 2 NAD+ <=> UDP-glucuronate + 2 NADH + 2 H+ (R00286, EC 1.1.1.22). Catalysed by UDPglucose 6-dehydrogenase: Bmul_2253, Bmul_3767, Bmul_4918.
Step 2: UDP-glucuronate => UDP-D-xylose. UDP-glucuronate <=> UDP-D-xylose + CO2 (R01384, EC 4.1.1.35). Catalysed by UDP-glucuronate decarboxylase: Bmul_3769, Bmul_5451.
Step 3: UDP-D-xylose <=> UDP-L-arabinose. UDP-L-arabinose <=> UDP-D-xylose (R01473, EC 5.1.3.5). Catalysed by UDP-arabinose 4-epimerase: Bmul_3768.

[Reaction sequence 8]
Step 1: D-Fructose 6-phosphate <=> D-Mannose 6-phosphate. D-Mannose 6-phosphate <=> D-Fructose 6-phosphate (R00772, EC 5.3.1.8). Catalysed by mannose-1-phosphate guanylyltransferase / mannose-6-phosphate isomerase: Bmul_4399, Bmul_4920.
Step 2: D-Mannose 6-phosphate <=> D-Mannose 1-phosphate (R01818, EC 5.4.2.8). Catalysed by phosphomannomutase / phosphoglucomutase: Bmul_2497.
Step 3: D-Mannose 1-phosphate => GDP-mannose. GTP + D-Mannose 1-phosphate <=> Diphosphate + GDP-mannose (R00885, EC 2.7.7.13). Catalysed by mannose-1-phosphate guanylyltransferase / mannose-6-phosphate isomerase: Bmul_4399, Bmul_4920.

[Reaction sequence 9]
Step 1: GDP-mannose => GDP-4-dehydro-6-deoxy-D-mannose. GDP-mannose <=> GDP-4-dehydro-6-deoxy-D-mannose + H2O (R00888, EC 4.2.1.47). Catalysed by GDPmannose 4,6-dehydratase: Bmul_4612.
Step 2: GDP-4-dehydro-6-deoxy-D-mannose => GDP-6-deoxy-D-talose. GDP-6-deoxy-D-talose + NAD+ <=> GDP-4-dehydro-6-deoxy-D-mannose + NADH + H+ (R03396, EC 1.1.1.135). Catalysed by GDP-6-deoxy-D-talose 4-dehydrogenase: Bmul_4613. Alternatively: GDP-6-deoxy-D-talose + NADP+ <=> GDP-4-dehydro-6-deoxy-D-mannose + NADPH + H+ (R03398, EC 1.1.1.135). Catalysed by GDP-6-deoxy-D-talose 4-dehydrogenase: Bmul_4613.

[Reaction sequence 10 (genes listed for only part of it)]
Step 1: Sedoheptulose 7-phosphate <=> D-glycero-alpha-D-manno-Heptose 7-phosphate (R09769, EC 5.3.1.28). Catalysed by D-sedoheptulose 7-phosphate isomerase: Bmul_0198.
Step 2: D-glycero-alpha-D-manno-Heptose 7-phosphate => D-glycero-alpha-D-manno-Heptose 1,7-bisphosphate. Reaction R09770. No gene is listed for this step.
Step 3: D-glycero-alpha-D-manno-Heptose 1,7-bisphosphate => D-glycero-alpha-D-manno-Heptose 1-phosphate. D-glycero-alpha-D-manno-Heptose 1,7-bisphosphate + H2O <=> D-glycero-alpha-D-manno-Heptose 1-phosphate + Orthophosphate (R09771, EC 3.1.3.83). Catalysed by D-glycero-D-manno-heptose 1,7-bisphosphate phosphatase: Bmul_0596, Bmul_5440.
Step 4: D-glycero-alpha-D-manno-Heptose 1-phosphate => GDP-D-glycero-alpha-D-manno-heptose. Reaction R09772. No gene is listed for this step.

[Further reactions]
  CDP-4-dehydro-6-deoxy-D-glucose => CDP-4-dehydro-3,6-dideoxy-D-glucose. CDP-4-dehydro-3,6-dideoxy-D-glucose + NAD+ + H2O <=> CDP-4-dehydro-6-deoxy-D-glucose + NADH + H+ (R03391, EC 1.17.1.1). Catalysed by CDP-4-dehydro-6-deoxyglucose reductase, E3: Bmul_0805.
  CDP-4-dehydro-6-deoxy-D-glucose => CDP-4-dehydro-3,6-dideoxy-D-glucose. CDP-4-dehydro-3,6-dideoxy-D-glucose + NADP+ + H2O <=> CDP-4-dehydro-6-deoxy-D-glucose + NADPH + H+ (R03392, EC 1.17.1.1). Catalysed by CDP-4-dehydro-6-deoxyglucose reductase, E3: Bmul_0805.
  UDP-glucose <=> UDP-alpha-D-galactose (R00291, EC 5.1.3.2). Catalysed by UDP-glucose 4-epimerase: Bmul_2501.
  alpha-D-Glucose 6-phosphate <=> D-Fructose 6-phosphate (R13199, EC 5.3.1.9). Catalysed by glucose-6-phosphate isomerase: Bmul_1357.
  N-Acetyl-D-glucosamine => N-Acetyl-alpha-D-glucosamine 1-phosphate. N-Acetyl-D-glucosamine + ATP <=> N-Acetyl-alpha-D-glucosamine 1-phosphate + ADP (R08968, EC 2.7.1.162, 2.7.1.-). Catalysed by N-acetylmuramate 1-kinase: Bmul_0587.
  D-Fructose => D-Fructose 6-phosphate. ATP + D-Fructose <=> ADP + D-Fructose 6-phosphate (R00760, EC 2.7.1.4). Catalysed by fructokinase: Bmul_0700, Bmul_1714, Bmul_2969.

The pathway described above: Biosynthesis of nucleotide sugars - Burkholderia multivorans ATCC 17616 (JGI)
KEGG pathway bmu01250
Class: Pathway map

[Modules complete in this genome]
  CMP-KDO biosynthesis, ribulose-5P => CMP-KDO (M00063)
  ADP-LDmanHep biosynthesis, sedoheptulose-7P => ADP-LDmanHep (M00064)
  UDP-Glc biosynthesis, Glc => UDP-Glc (M00549)
  dTDP-L-Rha biosynthesis, Glc-1P => dTDP-L-Rha (M00793)
  UDP-GlcNAc biosynthesis, prokaryotes, Fru-6P => UDP-GlcNAc (M00909)
  UDP-MurNAc biosynthesis, Fru-6P => UDP-MurNAc (M00995)
  UDP-Xyl/L-Ara biosynthesis, UDP-Glc => UDP-Xyl => UDP-L-Ala (M00997)
  UDP-MurNAc biosynthesis, anhMurNAc => UDP-MurNAc (M00996)
  GDP-Man biosynthesis, Fru-6P => GDP-Man (M01000)
  GDP-6-deoxy-Tal biosynthesis, GDP-Man => GDP-6-deoxy-Tal (M01019)
